A KEGG organism pathway
Organism: Vibrio sp. HB236076 (Prokaryotes > Bacteria > other Gammaproteobacteria > Vibrio)
Derived from the reference map by orthology, which does not show that the pathway is active here.
Only part of this genome's gene assignments is listed here.

Reactions
- 3-Oxo-OPC8-CoA => OPC6-CoA. OPC6-CoA + Acetyl-CoA <=> CoA + 3-Oxo-OPC8-CoA (R07891, EC 2.3.1.16). Catalysed by acetyl-CoA acyltransferase: fadA (AB0763_00070), fadI (AB0763_04815).
- 3-Oxo-OPC6-CoA => OPC4-CoA. OPC4-CoA + Acetyl-CoA <=> CoA + 3-Oxo-OPC6-CoA (R07895, EC 2.3.1.16). Catalysed by acetyl-CoA acyltransferase: fadA, fadI.
- 3-Oxo-OPC4-CoA => (+)-7-Isojasmonic acid CoA. (+)-7-Isojasmonic acid CoA + Acetyl-CoA <=> CoA + 3-Oxo-OPC4-CoA (R07899, EC 2.3.1.16). Catalysed by acetyl-CoA acyltransferase: fadA, fadI.

Name of this pathway: alpha-Linolenic acid metabolism - Vibrio sp. HB236076
KEGG pathway vih00592
Class: Metabolism > Lipid metabolism
